698737.3 (emmamglass/PATHGENN): Valine, leucine and isoleucine biosynthesis
Organism: Staphylococcus lugdunensis HKU09-01
16 reactions and 9 genes.
The model file names no subsystems; reactions are grouped by the subsystem or pathway that their identifiers have in BiGG, VMH, KEGG or MetaCyc, so a group may be only a fragment of its pathway.
The model names genes by KEGG entries, such as slg:SLGD_00968. These are probably homologs, not this organism's own genes.

1. (S)-2-acetolactate pyruvate-lyase (carboxylating), EC 2.2.1.6, 4.1.3.18
   2 Pyruvate + H+ -> CO2 + (2S)-2-hydroxy-2-methyl-3-oxobutanoate  (cytosol)
   Genes: slg:SLGD_00968 or slg:SLGD_00967 or slg:SLGD_00399

2. (R)-2,3-Dihydroxy-3-methylbutanoate:NADP+ oxidoreductase (isomerizing), EC 1.1.1.86
   NADPH + H+ + (2S)-2-hydroxy-2-methyl-3-oxobutanoate <-> NADP + (2R)-2,3-dihydroxy-3-methylbutanoate  (cytosol)
   Genes: slg:SLGD_00966

3. (R)-2,3-Dihydroxy-3-methylbutanoate hydro-lyase, EC 4.2.1.9
   (2R)-2,3-dihydroxy-3-methylbutanoate -> H2O + 3-Methyl-2-oxobutanoate  (cytosol)
   Genes: slg:SLGD_00969

4. 2-Isopropylmalate Synthase, EC 2.3.3.13, 4.1.3.12
   3-Methyl-2-oxobutanoate + H2O + Acetyl-CoA -> 2-Isopropylmalate + CoA + H+  (cytosol)
   Genes: slg:SLGD_00965

5. Isopropylmalate Isomerase, EC 4.2.1.33
   2-Isopropylmalate <-> H2O + 2-Isopropylmaleate  (cytosol)
   Genes: slg:SLGD_00962 or slg:SLGD_00963

6. Isopropylmalate Isomerase, EC 4.2.1.33
   3-Isopropylmalate <-> 2-Isopropylmaleate + H2O  (cytosol)
   Genes: slg:SLGD_00962 or slg:SLGD_00963

7. (S)-2-Acetolactate methylmutase, EC 1.1.1.86, 5.4.99.3
   (2S)-2-hydroxy-2-methyl-3-oxobutanoate <-> 2-Oxo-3-hydroxyisovalerate  (cytosol)
   Genes: slg:SLGD_00966

8. (R)-2,3-Dihydroxy-3-methylbutanoate:NADP+ oxidoreductase, EC 1.1.1.86
   NADP + 2,3-Dihydroxy-isovalerate <-> NADPH + H+ + 2-Oxo-3-hydroxyisovalerate  (cytosol)
   Genes: slg:SLGD_00966

9. (R)-2-Methylmalate Hydro-Lyase, EC 4.2.1.35
   D-Citramalate <-> H2O + Citraconate  (cytosol)
   Genes: slg:SLGD_00962 or slg:SLGD_00963

10. 2-methylmaleate hydratase
   Citraconate + H2O <-> D-erythro-3-Methylmalate  (cytosol)
   Genes: slg:SLGD_00962 or slg:SLGD_00963

11. (2R,3S)-3-methylmalate:NAD+ oxidoreductase, EC 1.1.1.85
   NAD + D-erythro-3-Methylmalate -> NADH + CO2 + 2-Oxobutyrate  (cytosol)
   Genes: slg:SLGD_00964

12. Acetolactate Synthase, EC 2.2.1.6
   Pyruvate + H+ + 2-Oxobutyrate <-> CO2 + 2-Aceto-2-hydroxybutanoate  (cytosol)
   Genes: slg:SLGD_00968 or slg:SLGD_00967 or slg:SLGD_00399

13. (S)-2-Aceto-2-hydroxybutanoate:NADP+ oxidoreductase (isomerizing), EC 1.1.1.86, 5.4.99.3
   2-Aceto-2-hydroxybutanoate <-> (R)-3-Hydroxy-3-methyl-2-oxopentanoate  (cytosol)
   Genes: slg:SLGD_00966

14. (R)-2,3-Dihydroxy-3-methylpentanoate:NADP+ oxidoreductase, EC 1.1.1.86
   NADP + 2,3-Dihydroxy-3-methylvalerate <-> NADPH + H+ + (R)-3-Hydroxy-3-methyl-2-oxopentanoate  (cytosol)
   Genes: slg:SLGD_00966

15. (2R,3S)-3-isopropylmalate:NAD+ oxidoreductase, EC 1.1.1.85
   NAD + 3-Isopropylmalate <-> 2-isopropyl-3-oxosuccinate + NADH + H+  (cytosol)
   Genes: slg:SLGD_00964

16. Dihydroxy-Acid Dehydratase, EC 4.2.1.9
   2,3-Dihydroxy-3-methylvalerate -> H2O + 3MOP  (cytosol)
   Genes: slg:SLGD_00969